One subsystem of iJDZ836_nc12v7 (ModelSEED/ModelSEEDDatabase), a genome-scale metabolic model of Neurospora crassa OR74A: 20 reactions.

reaction | equation | compartment | EC | gene rule | PMID
RXN2T-80 | UTP + ATP + GTP + CTP → tRNAala | cytosol | - | - | -
RXN2T-81 | UTP + ATP + GTP + CTP → tRNAarg | cytosol | - | - | -
RXN2T-82 | UTP + ATP + GTP + CTP → tRNAasn | cytosol | - | - | -
RXN2T-83 | UTP + ATP + GTP + CTP → tRNAasp | cytosol | - | - | -
RXN2T-84 | UTP + ATP + GTP + CTP → tRNAcys | cytosol | - | - | -
RXN2T-85 | UTP + ATP + GTP + CTP → tRNAGlu | cytosol | - | - | -
RXN2T-86 | UTP + ATP + GTP + CTP → tRNAgln | cytosol | - | - | -
RXN2T-87 | UTP + ATP + GTP + CTP → tRNAgly | cytosol | - | - | -
RXN2T-88 | UTP + ATP + GTP + CTP → tRNAhis | cytosol | - | - | -
RXN2T-89 | UTP + ATP + GTP + CTP → tRNAile | cytosol | - | - | -
RXN2T-90 | UTP + ATP + GTP + CTP → tRNAleu | cytosol | - | - | -
RXN2T-91 | UTP + ATP + GTP + CTP → tRNAlys | cytosol | - | - | -
RXN2T-92 | UTP + ATP + GTP + CTP → tRNAmet | cytosol | - | - | -
RXN2T-93 | UTP + ATP + GTP + CTP → tRNAphe | cytosol | - | - | -
RXN2T-94 | UTP + ATP + GTP + CTP → tRNApro | cytosol | - | - | -
RXN2T-95 | UTP + ATP + GTP + CTP → tRNAser | cytosol | - | - | -
RXN2T-96 | UTP + ATP + GTP + CTP → tRNAthr | cytosol | - | - | -
RXN2T-97 | UTP + ATP + GTP + CTP → tRNAtrp | cytosol | - | - | -
RXN2T-98 | UTP + ATP + GTP + CTP → tRNAtyr | cytosol | - | - | -
RXN2T-99 | UTP + ATP + GTP + CTP → tRNAval | cytosol | - | - | -

Subsystem: PWY2T-26